UDP-N,N'-diacetylbacillosamine biosynthesis in Turicibacter sanguinis
Subsystem of Generated by homology with MetaCyc database (JunGeng/Microbiota-D3), a genome-scale metabolic model of Turicibacter sanguinis. It holds 3 reactions and 4 genes.

reaction | equation | compartment | EC | gene rule | PMID
RXN-13253: UDP-4-amino-4,6-dideoxy-alpha-D-N-acetyl-D-glucosamine N-acetyltransferase | acetyl-CoA + UDP-N-acetylbacillosamine -> CoA + UDP-N,N'-diacetylbacillosamine + H+ | system | 2.3.1.203 | WP_055276902.1 or WP_055276903.1 | -
RXN-13252: UDP-N-acetylglucosamine 4,6-dehydratase (configuration-retaining);UDP-N-acetylglucosamine C-6 dehydratase | UDP-N-acetyl-alpha-D-glucosamine -> UDP-2-acetamido-2,6-dideoxy-alpha-D-xylo-hex-4-ulose + H2O | system | 4.2.1.135 | WP_055276899.1 | 6286454, 16286454, 21506607
RXN-12812: UDP-4-amino-4,6-dideoxy-alpha-D-N-acetyl-D-glucosamine transaminase | 2-oxoglutarate + UDP-N-acetylbacillosamine <-> UDP-2-acetamido-2,6-dideoxy-alpha-D-xylo-hex-4-ulose + L-glutamate | system | 2.6.1.34 | WP_055277385.1 | -

Genes: WP_055276902.1, WP_055276903.1, WP_055276899.1, WP_055277385.1